AGORA2 Escherichia coli O104 H4 str 11 02318: Steroid metabolism
Organism: Escherichia coli O104 H4 str 11 02318
3 reactions and 5 genes.

- 25(S)-trihydroxycoprostanoyl-CoA + NAD+ ⇌ 3a,7a-Dihydroxy-5b-24-oxocholestanoyl-CoA + H+ + NADH in the cytosol. 3alpha,7alpha,24-trihydroxy-5beta-cholestanoyl-CoA oxidoreductase (NAD), encoded by BAE66_RS17070 or BAE66_RS08270.
- 11-deoxycorticosterone ⇌ 20-Hydroxy-3-oxopregn-4-en-21-al in the cytosol. 11-Deoxycorticosterone ketol-isomerase, encoded by WP_000724173.1 or BAE66_RS10650.
- 20-hydroxycholesterol + H+ + NADPH + O2 → 17Alpha,20Alpha-Dihydroxycholesterol + H2O + NADP+ in the cytosol. 20Alpha-Hydroxycholesterol, Hydrogen-Donor:Oxygen Oxidoreductase (17-Alpha-Hydroxylating) (EC 1.14.99.9), encoded by WP_000105636.1.